AGORA2 Streptococcus pneumoniae 2070035: Purine catabolism
Organism: Streptococcus pneumoniae 2070035
7 reactions and 6 genes.

- 5-amino-1-(5-phospho-D-ribosyl)imidazole-4-carboxylate + H+ -> 5-amino-1-(5-phospho-D-ribosyl)imidazole + CO2 in the cytosol. 5aizc decarboxylase (EC 4.1.1.21), encoded by (AMCSP03_RS03655 and AMCSP03_RS03650) or AMCSP03_RS03655 or AMCSP03_RS03650.
- 2-deoxyadenosine + phosphate <-> 2-Deoxy-D-ribose 1-phosphate + Adenine in the cytosol. Purine-Nucleoside Phosphorylase (Deoxyadenosine) (EC 2.4.2.1), encoded by AMCSP03_RS07010 or AMCSP03_RS06990.
- Deoxyguanosine + phosphate <-> 2-Deoxy-D-ribose 1-phosphate + Guanine in the cytosol. Purine-Nucleoside Phosphorylase (Deoxyguanosine) (EC 2.4.2.1, 2.4.2.4), encoded by AMCSP03_RS06990 or AMCSP03_RS07010.
- Deoxyinosine + phosphate <-> 2-Deoxy-D-ribose 1-phosphate + Hypoxanthine in the cytosol. Purine-Nucleoside Phosphorylase (Deoxyinosine) (EC 2.4.2.1, 2.4.2.4), encoded by AMCSP03_RS07010 or AMCSP03_RS06990.
- Inosine + phosphate <-> Hypoxanthine + alpha-D-Ribose 1-phosphate in the cytosol. Purine-Nucleoside Phosphorylase (Inosine) (EC 2.4.2.1, 2.4.2.15), encoded by AMCSP03_RS07010 or AMCSP03_RS06990.
- Guanosine + phosphate <-> Guanine + alpha-D-Ribose 1-phosphate in the cytosol. Purine-Nucleoside Phosphorylase (Guanosine) (EC 2.4.2.1, 2.4.2.15), encoded by AMCSP03_RS06990 or AMCSP03_RS07010.
- 5-Phospho-alpha-D-ribose 1-diphosphate + Xanthine -> Diphosphate + Xanthosine 5-phosphate in the cytosol. xanthine phosphoribosyltransferase (EC 2.4.2.22, 2.4.2.8), encoded by AMCSP03_RS13595 or AMCSP03_RS11430.

Genes: AMCSP03_RS03655, AMCSP03_RS03650, AMCSP03_RS07010, AMCSP03_RS06990, AMCSP03_RS13595, AMCSP03_RS11430